# Nicotinate and nicotinamide metabolism - Cupriavidus sp. KK10
KEGG pathway cuk00760
Organism: Cupriavidus sp. KK10 (Prokaryotes > Bacteria > Betaproteobacteria > Cupriavidus)
Projected from a reference pathway through KEGG orthologs, so not all of it need apply to this organism.
Class: Metabolism > Metabolism of cofactors and vitamins

NAD biosynthesis, aspartate => quinolinate => NAD (module M00115, complete in this genome):
(1) L-Aspartate => Iminoaspartate. L-Aspartate + Oxygen <=> Iminoaspartate + Hydrogen peroxide (R00481, EC 1.4.3.16). Catalysed by L-aspartate oxidase: nadB (KB879_27595). Alternatively: L-Aspartate + NAD+ <=> Iminoaspartate + NADH + H+ (R07410, EC 1.4.1.21). Catalysed by aspartate dehydrogenase: KB879_21110. Alternatively: L-Aspartate + NADP+ <=> Iminoaspartate + NADPH + H+ (R07407, EC 1.4.1.21). Catalysed by aspartate dehydrogenase: KB879_21110.
(2) Iminoaspartate => Quinolinate. Quinolinate + 2 H2O + Orthophosphate <=> Iminoaspartate + Glycerone phosphate (R04292, EC 2.5.1.72). Catalysed by quinolinate synthase: nadA (KB879_27605).
(3) Quinolinate => Nicotinate D-ribonucleotide. Nicotinate D-ribonucleotide + Diphosphate + CO2 <=> Quinolinate + 5-Phospho-alpha-D-ribose 1-diphosphate (R03348, EC 2.4.2.19). Catalysed by nicotinate-nucleotide pyrophosphorylase (carboxylating): nadC (KB879_20255), KB879_16015, KB879_27600.
(4) Nicotinate D-ribonucleotide <=> Deamino-NAD+. ATP + Nicotinate D-ribonucleotide <=> Diphosphate + Deamino-NAD+ (R03005, EC 2.7.7.18). Catalysed by nicotinate-nucleotide adenylyltransferase: KB879_04505.
(5) Deamino-NAD+ => NAD+. ATP + Deamino-NAD+ + L-Glutamine + H2O <=> AMP + Diphosphate + NAD+ + L-Glutamate (R00257, EC 6.3.5.1). Catalysed by NAD+ synthase (glutamine-hydrolysing): KB879_04000.

Nicotinate degradation, nicotinate => fumarate (module M00622, complete in this genome):
(1) Nicotinate => 6-Hydroxynicotinate. Nicotinate + H2O + 2 Ferricytochrome <=> 6-Hydroxynicotinate + 2 Ferrocytochrome + 2 H+ (R09473, EC 1.17.2.1). Catalysed by nicotinate dehydrogenase subunit A: KB879_19225, KB879_04550; nicotinate dehydrogenase subunit B: KB879_19230, KB879_04545, KB879_04585.
(2) 6-Hydroxynicotinate => 2,5-Dihydroxypyridine. 6-Hydroxynicotinate + NADH + Oxygen + H+ <=> 2,5-Dihydroxypyridine + NAD+ + CO2 + H2O (R08764, EC 1.14.13.114). Catalysed by 6-hydroxynicotinate 3-monooxygenase: KB879_04555.
(3) 2,5-Dihydroxypyridine => N-Formylmaleamic acid. 2,5-Dihydroxypyridine + Oxygen <=> N-Formylmaleamic acid (R09125, EC 1.13.11.9). Catalysed by 2,5-dihydroxypyridine 5,6-dioxygenase: KB879_26000, KB879_04570, KB879_08785.
(4) N-Formylmaleamic acid => Maleamate. N-Formylmaleamic acid + H2O <=> Maleamate + Formate (R09126, EC 3.5.1.106). Catalysed by N-formylmaleamate deformylase: KB879_04565, KB879_08780.
(5) Maleamate => Maleic acid. Maleic acid + Ammonia <=> Maleamate + H2O (R03540, EC 3.5.1.107). Catalysed by maleamate amidohydrolase: KB879_04575, KB879_08790.
(6) Maleic acid <=> Fumarate (R01087, EC 5.2.1.1). Catalysed by maleate isomerase: KB879_00260, KB879_04560, KB879_08775, KB879_12710, KB879_15795.

Further reactions:
Pseudooxynicotine => 4-Oxo-1-(3-pyridyl)-1-butanone. Pseudooxynicotine + H2O + 2 Ferricytochrome c <=> 4-Oxo-1-(3-pyridyl)-1-butanone + Methylamine + 2 Ferrocytochrome c + 2 H+ (R10103, EC 1.4.2.3). Catalysed by pseudooxynicotine dehydrogenase: KB879_35300.
Succinate semialdehyde => Succinate. Succinate semialdehyde + NAD+ + H2O <=> Succinate + NADH + H+ (R00713, EC 1.2.1.16). Catalysed by succinate-semialdehyde dehydrogenase / glutarate-semialdehyde dehydrogenase: KB879_09700, KB879_10675, gabD (KB879_12875), KB879_15435, KB879_33705, KB879_34450.
Succinate semialdehyde => Succinate. Succinate semialdehyde + NADP+ + H2O <=> Succinate + NADPH + H+ (R00714, EC 1.2.1.16, 1.2.1.79). Catalysed by succinate-semialdehyde dehydrogenase / glutarate-semialdehyde dehydrogenase: KB879_09700, KB879_10675, gabD, KB879_15435, KB879_33705, KB879_34450.
Nicotinate D-ribonucleotide <=> Nicotinate. Nicotinate D-ribonucleotide + Diphosphate + ADP + Orthophosphate <=> Nicotinate + 5-Phospho-alpha-D-ribose 1-diphosphate + ATP + H2O + H+ (R01724, EC 6.3.4.21). Catalysed by nicotinate phosphoribosyltransferase: pncB (KB879_24855), KB879_37905.
Nicotinate D-ribonucleotide => Nicotinate D-ribonucleoside. Nicotinate D-ribonucleotide + H2O <=> Nicotinate D-ribonucleoside + Orthophosphate (R03346, EC 3.1.3.5). Catalysed by 5'/3'-nucleotidase: surE (KB879_23785), KB879_20410.
Nicotinamide => Nicotinate. Nicotinamide + H2O <=> Nicotinate + Ammonia (R01268, EC 3.5.1.19). Catalysed by nicotinamidase/pyrazinamidase: pncA (KB879_07880).
Nicotinamide D-ribonucleotide <=> NAD+. ATP + Nicotinamide D-ribonucleotide <=> Diphosphate + NAD+ (R00137, EC 2.7.7.18). Catalysed by nicotinate-nucleotide adenylyltransferase: KB879_04505.
NAD+ => NADP+. ATP + NAD+ <=> ADP + NADP+ (R00104, EC 2.7.1.23). Catalysed by NAD+ kinase: KB879_05630.
NAD+ => Nicotinamide. NAD+ + Histone N6-acetyl-L-lysine + H2O <=> Nicotinamide + Histone-L-lysine + O-Acetyl-ADP-ribose + H+ (R10633, EC 2.3.1.286). Catalysed by NAD-dependent protein deacetylase/lipoamidase: KB879_23640.
NAD+ => Nicotinamide. NAD+ + Protein N6-acetyl-L-lysine + H2O <=> Nicotinamide + Protein lysine + O-Acetyl-ADP-ribose + H+ (R10634, EC 2.3.1.286). Catalysed by NAD-dependent protein deacetylase/lipoamidase: KB879_23640.
NAD+ <=> NADP+. NADPH + NAD+ + H+ <=> NADP+ + NADH + H+ (R13176, EC 7.1.1.1). Catalysed by proton-translocating NAD(P)+ transhydrogenase subunit alpha: KB879_06520, KB879_06525, KB879_13620, KB879_28060, KB879_28070, KB879_31930, KB879_31935; proton-translocating NAD(P)+ transhydrogenase subunit beta: KB879_06530, pntB (KB879_13615), KB879_28075, KB879_31925.
Nicotinamide D-ribonucleotide => Nicotinate D-ribonucleotide. Nicotinamide D-ribonucleotide + H2O <=> Nicotinate D-ribonucleotide + Ammonia (R02322, EC 3.5.1.42). Catalysed by nicotinamide-nucleotide amidase: KB879_28195.
Nicotinamide D-ribonucleotide => Nicotinamide-beta-riboside. Nicotinamide D-ribonucleotide + H2O <=> Nicotinamide-beta-riboside + Orthophosphate (R02323, EC 3.1.3.5). Catalysed by 5'/3'-nucleotidase: surE, KB879_20410.

Modules complete in this genome:
NAD biosynthesis, aspartate => quinolinate => NAD (M00115)
Nicotinate degradation, nicotinate => fumarate (M00622)
